1261069.4 (emmamglass/bacterialvaginosis_interactions): Glutathione metabolism
Organism: Gardnerella vaginalis JCP8481A
3 reactions and 2 genes.
The model file names no subsystems; reactions are grouped by the subsystem or pathway that their identifiers have in BiGG, VMH, KEGG or MetaCyc, so a group may be only a fragment of its pathway.
The model names genes by KEGG entries, such as gva:HMPREF0424_1149. These are probably homologs, not this organism's own genes.

reaction | equation | compartment | EC | gene rule | PMID
rxn31689_c: Cytosol Aminopeptidase | R-S-Cysteinylglycine + H2O <=> Glycine + R-S-Alanine | cytosol | 3.4.11.1, 3.4.11.2, 3.4.11.23 | gva:HMPREF0424_1149 | -
rxn32991_c: L-cysteinylglycine dipeptidase | Cys-Gly + H2O <=> L-Cysteine + Glycine | cytosol | 3.4.11.1, 3.4.11.2, 3.4.11.23 | gva:HMPREF0424_1149 | -
rxn12049_c: S-adenosylmethioninamine:cadaverine 3-aminopropyltransferase | Cadaverine + S-Adenosylmethioninamine <=> Aminopropylcadaverine + H+ + 5-Methylthioadenosine | cytosol | 2.5.1.16 | dat:HRM2_06250 | -

Genes: gva:HMPREF0424_1149, dat:HRM2_06250